Organism: Saccharomyces cerevisiae
Category: Metabolite Pathway / Metabolic

## Description
The biosynthesis of cardiolipin (CL) begins in the endoplasmic reticulum. Glycerone phosphate interacts with an NADPH resulting in the release of NADP and glycerol 3-phosphate. Glycerol 3-phosphate reacts with glycerol-3-phosphate O-acyltransferase resulting in the release of 1-acyl-sn-glycerol 3-phosphate (lysophosphatidic acid or LysoPA). The resulting compound reacts with an acyl-CoA via lysophosphatidate acyltransferase, resulting in the release of a phosphatidic acid (PA or 1,2-diacyl-sn-glycerol 3-phosphate). Phosphatidic acid is transported to the mitochondrial outer membrane. Once in, it gets transported into the mitochondrial inner membrane. The phosphatidic acid reacts with cytidine triphosphate through a phosphatidate cytidyltransferase resulting in the release of a CDP-diacylglycerol (CDP-DG). The resulting compound reacts with a glycerol 3-phosphate through a CDP-diacylglycerol-glycerol-3-phosphate 3-phosphatidyltransferase resulting in the release of cytidine monophosphate and phosphatidylglycerophosphate (PGP). PGP reacts with phosphatidylglycerophosphatase GEP4 resulting in the release of phosphatidylglycerol (PG). PG reacts with a CDP-DG through a cardiolipin synthase resulting in the release of CL and cytidine monophosphate. Cardiolipin remodelling begins with the removal of an acyl chain to form 1-monolysocardiolipin (1-MLCL) via the lipase Cld1p. This is followed by the enzyme Taz1p transferring an acyl chain from a phospholipid (e.g. phosphatidylcholine) to reform cardiolipin.

## Proteins
Glycerol-3-phosphate O-acyltransferase 2 (GPT2, P36148); Glycerol-3-phosphate O-acyltransferase 1 (SCT1, P32784); acyl-CoA:lyso-phospholipid acyltransferase (ALE1, Q08548); Probable 1-acyl-sn-glycerol-3-phosphate acyltransferase (SLC1, P33333); Lipase 4 (TGL4, P36165); Lysophosphatidic acid:oleoyl-CoA acyltransferase 1 (LOA1, Q06508); Lipase 5 (TGL5, Q12043); CDP-diacylglycerol--glycerol-3-phosphate 3-phosphatidyltransferase (PGS1, P25578); Phosphatidate cytidylyltransferase, mitochondrial (TAM41, P53230); Phosphatidylglycerophosphatase GEP4, mitochondrial (GEP4, P38812); Protein UPS1, mitochondrial (UPS1, Q05776); Mitochondrial distribution and morphology protein 34 (MDM34, P53083); Phosphatidate cytidylyltransferase (CDS1, P38221); Mitochondrial distribution and morphology protein 35 (MDM35, O60200); Maintenance of mitochondrial morphology protein 1 (MMM1, P41800); Mitochondrial distribution and morphology protein 10 (MDM10, P18409); Mitochondrial distribution and morphology protein 12 (MDM12, Q92328); Cardiolipin synthase (CMP-forming) (CRD1, Q07560); lipase Cldp1 (CENPK1137D_3078, N1P9W4); transacylase Taz1p (CENPK1137D_1833, N1NWI7)

## Metabolites
(2E)-Hexadecenoyl-CoA; 1-MLCL(0:0/15:0/16:0/18:0); 1-palmitoylglycerol 3-phosphate; 2-MLCL(15:0/16:0/18:0/0:0); CDP-DG(15:0/16:0); CDP-DG(18:0/23:1(11Z)); CL(15:0/16:0/18:0/23:1(11Z)); Coenzyme A; Cytidine monophosphate; Cytidine triphosphate; Glycerol 3-phosphate; Glycerone phosphate; Hydrogen Ion; NADP; NADPH; PA(15:0/16:0); PG(15:0/16:0); PGP(15:0/16:0); Palmityl-CoA; Phosphate; Pyrophosphate; Water

## Reactions and transport
1. Hydrogen Ion + Glycerone phosphate + NADPH => NADP + Glycerol 3-phosphate
2. (2E)-Hexadecenoyl-CoA + Glycerol 3-phosphate => Coenzyme A + 1-palmitoylglycerol 3-phosphate; enzyme: Glycerol-3-phosphate O-acyltransferase (GPT2, SCT1)
3. Palmityl-CoA + 1-palmitoylglycerol 3-phosphate => Coenzyme A + PA(15:0/16:0); enzyme: oleoyl-CoA: lysophosphatidate acyltransferase (LOA1, ALE1, TGL4, SLC1, TGL5)
4. Transport: PA(15:0/16:0) [Endoplasmic Reticulum] => PA(15:0/16:0) [Mitochondrial Outer Membrane]; transporter: ERMES COMPLEX (MMM1, MDM12, MDM10, MDM34)
5. Transport: PA(15:0/16:0) [Mitochondrial Outer Membrane] => PA(15:0/16:0) [Inner Membrane]; transporter: Ups1/Mdm35p heterodimer (UPS1, MDM35)
6. Cytidine triphosphate + Hydrogen Ion + PA(15:0/16:0) => CDP-DG(15:0/16:0) + Pyrophosphate; enzyme: Phosphatidate cytidylyltransferase (CDS1, TAM41); EC 2.7.7.41
7. CDP-DG(15:0/16:0) + Glycerol 3-phosphate => Cytidine monophosphate + PGP(15:0/16:0) + Hydrogen Ion; enzyme: CDP-diacylglycerol--glycerol-3-phosphate 3-phosphatidyltransferase (PGS1); EC 2.7.8.5
8. PGP(15:0/16:0) + Water => PG(15:0/16:0) + Phosphate; enzyme: Phosphatidylglycerophosphatase GEP4, mitochondrial (GEP4); EC 3.1.3.27
9. PG(15:0/16:0) + CDP-DG(18:0/23:1(11Z)) => Cytidine monophosphate + Hydrogen Ion + CL(15:0/16:0/18:0/23:1(11Z)); enzyme: Cardiolipin synthase (CMP-forming) (CRD1); EC 2.7.8.41
10. CL(15:0/16:0/18:0/23:1(11Z)) => CL(15:0/16:0/18:0/23:1(11Z)) (the change is not specified)
11. CL(15:0/16:0/18:0/23:1(11Z)) => 1-MLCL(0:0/15:0/16:0/18:0); enzyme: lipase Cldp1 (CENPK1137D_3078)
12. 1-MLCL(0:0/15:0/16:0/18:0) => 2-MLCL(15:0/16:0/18:0/0:0)
13. 2-MLCL(15:0/16:0/18:0/0:0) => 2-MLCL(15:0/16:0/18:0/0:0) (the change is not specified)
14. 2-MLCL(15:0/16:0/18:0/0:0) => CL(15:0/16:0/18:0/23:1(11Z)); enzyme: transacylase Taz1p (CENPK1137D_1833)

## References
PMID 8196651, PMID 7961476, PMID 15210723, PMID 7476212, PMID 8789261, PMID 9169874, PMID 11544256, PMID 8196765, PMID 24374639, PMID 7608137, PMID 1332308, PMID 8972579, PMID 8203164

Pathway: Cardiolipin Biosynthesis CL(15:0/16:0/18:0/23:1(11Z)) (SMP0010895, PW011753)